Cardiolipin Biosynthesis CL(18:4(6Z,9Z,12Z,15Z)/20:5(5Z,8Z,11Z,14Z,17Z)/18:0/18:2(9Z,12Z)) (SMP0220291, PW221984)

Organism: Homo sapiens
Category: Metabolite Pathway / Metabolic

Description
Cardiolipin (CL) is an important component of the inner mitochondrial membrane where it constitutes about 20% of the total lipid composition. It is essential for the optimal function of numerous enzymes that are involved in mitochondrial energy metabolism (Wikipedia). Cardiolipin biosynthesis occurs mainly in the mitochondria, but there also exists an alternative synthesis route for CDP-diacylglycerol that takes place in the endoplasmic reticulum. This second route may supplement this pathway. All membrane-localized enzymes are coloured dark green in the image. First, dihydroxyacetone phosphate (or glycerone phosphate) from glycolysis is used by the cytosolic enzyme glycerol-3-phosphate dehydrogenase [NAD(+)] to synthesize sn-glycerol 3-phosphate. Second, the mitochondrial outer membrane enzyme glycerol-3-phosphate acyltransferase esterifies an acyl-group to the sn-1 position of sn-glycerol 3-phosphate to form 1-acyl-sn-glycerol 3-phosphate (lysophosphatidic acid or LPA). Third, the enzyme 1-acyl-sn-glycerol-3-phosphate acyltransferase converts LPA into phosphatidic acid (PA or 1,2-diacyl-sn-glycerol 3-phosphate) by esterifying an acyl-group to the sn-2 position of the glycerol backbone. PA is then transferred to the inner mitochondrial membrane to continue cardiolipin synthesis. Fourth, magnesium-dependent phosphatidate cytidylyltransferase catalyzes the conversion of PA into CDP-diacylglycerol. Fifth, CDP-diacylglycerol--glycerol-3-phosphate 3-phosphatidyltransferase synthesizes phosphatidylglycerophosphate (PGP). Sixth, phosphatidylglycerophosphatase and protein-tyrosine phosphatase dephosphorylates PGP to form phosphatidylglycerol (PG). Last, cardiolipin synthase catalyzes the synthesis of cardiolipin by transferring a phosphatidyl group from a second CDP-diacylglycerol to PG. It requires a divalent metal cation cofactor.

Proteins
Glycerol-3-phosphate dehydrogenase [NAD(+)], cytoplasmic (GPD1, P21695); 1-Acyl-sn-glycerol-3-phosphate acyltransferase epsilon (AGPAT5, Q9NUQ2); Phosphatidate cytidylyltransferase 2 (CDS2, O95674); CDP-diacylglycerol--glycerol-3-phosphate 3-phosphatidyltransferase, mitochondrial (PGS1, Q32NB8); Phosphatidylglycerophosphatase and protein-tyrosine phosphatase 1 (PTPMT1, Q8WUK0); Cardiolipin synthase (CRLS1, Q9UJA2); Glycerol-3-phosphate acyltransferase

Genes in the diagram
GPAM

Metabolites
CDP-DG(18:0/18:2(9Z,12Z)); Coenzyme A; Cytidine monophosphate; Cytidine triphosphate; Dihydroxyacetone phosphate; Eicosapentaenoyl-CoA; Glycerol 3-phosphate; Hydrogen Ion; LysoPA(18:4(6Z,9Z,12Z,15Z)/0:0); NAD; NADH; PA(18:4(6Z,9Z,12Z,15Z)/20:5(5Z,8Z,11Z,14Z,17Z)); PG(16:0/16:0); Phosphate; Pyrophosphate; Stearidonoyl-CoA; Water

Reactions among these elements
1. Dihydroxyacetone phosphate + NADH => Glycerol 3-phosphate + NAD; enzyme: Glycerol-3-phosphate dehydrogenase [NAD(+)], cytoplasmic (GPD1)
2. Stearidonoyl-CoA + Glycerol 3-phosphate => Coenzyme A + LysoPA(18:4(6Z,9Z,12Z,15Z)/0:0); enzyme: Glycerol-3-phosphate acyltransferase (GPAM)
3. LysoPA(18:4(6Z,9Z,12Z,15Z)/0:0) + Eicosapentaenoyl-CoA => Coenzyme A + PA(18:4(6Z,9Z,12Z,15Z)/20:5(5Z,8Z,11Z,14Z,17Z)); enzyme: 1-Acyl-sn-glycerol-3-phosphate acyltransferase epsilon

References
PMID 16678169, PMID 21173190, PMID 22409430, PMID 18238778, PMID 16460752, PMID 24549054, PMID 7772607, PMID 14702039, PMID 17974005